# Metabolic pathways - Allomicrovenator marinus (part 6 of 6)
KEGG pathway bbae01100
Organism: Allomicrovenator marinus (Prokaryotes > Bacteria > Deltaproteobacteria > Allomicrovenator)
Projected from a reference pathway through KEGG orthologs, so not all of it need apply to this organism.

## Further reactions
  4-Amino-5-aminomethyl-2-methylpyrimidine <=> 4-Amino-5-hydroxymethyl-2-methylpyrimidine. 4-Amino-5-aminomethyl-2-methylpyrimidine + H2O <=> 4-Amino-5-hydroxymethyl-2-methylpyrimidine + Ammonia (R09993, EC 3.5.99.2). Catalysed by thiaminase (transcriptional activator TenA): FRD01_14480.
  Thymine <=> Thymidine. Thymidine + Orthophosphate <=> Thymine + 2-Deoxy-D-ribose 1-phosphate (R01570, EC 2.4.2.2). Catalysed by pyrimidine-nucleoside phosphorylase: FRD01_13560.
  Thymidine <=> dTMP. ATP + Thymidine <=> ADP + dTMP (R01567, EC 2.7.1.21). Catalysed by thymidine kinase: FRD01_01720.
  dTTP <=> dTMP. dTTP + H2O <=> dTMP + Diphosphate (R11323, EC 3.6.1.-). Catalysed by nucleoside triphosphate pyrophosphatase: FRD01_02785.
  Thymidine <=> dTMP. dTMP + H2O <=> Thymidine + Orthophosphate (R01569, EC 3.1.3.5). Catalysed by 5'-nucleotidase: FRD01_20005; 5'/3'-nucleotidase: surE.
  7,8-Diaminononanoate <=> 8-Amino-7-(carboxyamino)nonanoate. 7,8-Diaminononanoate + CO2 <=> 8-Amino-7-(carboxyamino)nonanoate (R12933, EC 6.3.3.3). Catalysed by dethiobiotin synthetase: bioD.
  3-Hydroxypimeloyl-CoA <=> 3-Oxopimeloyl-CoA. 3-Hydroxypimeloyl-CoA + NAD+ <=> 3-Oxopimeloyl-CoA + NADH + H+ (R05305, EC 1.1.1.35). Catalysed by 3-hydroxyacyl-CoA dehydrogenase / enoyl-CoA hydratase / 3-hydroxybutyryl-CoA epimerase: fadJ; 3-hydroxyacyl-CoA dehydrogenase: FRD01_06850.
  3-Oxopimeloyl-CoA <=> Glutaryl-CoA. 3-Oxopimeloyl-CoA + CoA <=> Glutaryl-CoA + Acetyl-CoA (R05586, EC 2.3.1.16). Catalysed by acetyl-CoA acyltransferase: FRD01_06855, FRD01_08630, FRD01_23250.
  Biotin <=> Biotinyl-5'-AMP. ATP + Biotin <=> Diphosphate + Biotinyl-5'-AMP (R01074, EC 6.3.4.15). Catalysed by BirA family transcriptional regulator, biotin operon repressor / biotin---[acetyl-CoA-carboxylase] ligase: FRD01_13600.
  Biotinyl-5'-AMP <=> Holo-[carboxylase]. Biotinyl-5'-AMP + Apo-[carboxylase] <=> AMP + Holo-[carboxylase] (R05145, EC 6.3.4.15). Catalysed by BirA family transcriptional regulator, biotin operon repressor / biotin---[acetyl-CoA-carboxylase] ligase: FRD01_13600.
  HCO3- <=> CO2. HCO3- + H+ <=> CO2 + H2O (R10092, EC 4.2.1.1). Catalysed by carbonic anhydrase: FRD01_05830, FRD01_05980; carbonic anhydrase: FRD01_19825.
  Starch <=> Cyclomaltodextrin (R11260, EC 2.4.1.19). Catalysed by cyclomaltodextrin glucanotransferase: FRD01_15120, FRD01_16145.
  Maltose <=> D-Glucose. Amylose + n D-Glucose <=> n Maltose (R05196, EC 2.4.1.25). Catalysed by 4-alpha-glucanotransferase: malQ.
  S-Adenosyl-L-homocysteine <=> S-Inosyl-L-homocysteine. S-Adenosyl-L-homocysteine + H2O <=> S-Inosyl-L-homocysteine + Ammonia (R00193, EC 3.5.4.28). Catalysed by 5-methylthioadenosine/S-adenosylhomocysteine deaminase: FRD01_16885.
  Tetrahydrobiopterin <=> 4a-Hydroxytetrahydrobiopterin. L-Phenylalanine + Tetrahydrobiopterin + Oxygen <=> L-Tyrosine + 4a-Hydroxytetrahydrobiopterin (R07211, EC 1.14.16.1). Catalysed by phenylalanine-4-hydroxylase: FRD01_21470.
  4a-Hydroxytetrahydrobiopterin <=> Dihydrobiopterin. 4a-Hydroxytetrahydrobiopterin <=> Dihydrobiopterin + H2O (R04734, EC 4.2.1.96). Catalysed by 4a-hydroxytetrahydrobiopterin dehydratase: FRD01_23655.
  Tetrahydrobiopterin <=> 7,8-Dihydrobiopterin. Tetrahydrobiopterin + NADP+ <=> 7,8-Dihydrobiopterin + NADPH + H+ (R11765, EC 1.5.1.3). Catalysed by dihydrofolate reductase: FRD01_20780.
  3,4-Dihydroanhydrorhodovibrin <=> 3',4'-Dihydrorhodovibrin. 3,4-Dihydroanhydrorhodovibrin + H2O <=> 3',4'-Dihydrorhodovibrin (R07528, EC 4.2.1.131). Catalysed by carotenoid 1,2-hydratase: FRD01_09570.
  3-Dehydrosphinganine <=> Oxidized ceramide. 3-Dehydrosphinganine + Acyl-CoA <=> Oxidized ceramide + CoA (R13552, EC 2.3.1.-). Catalysed by bacterial ceramide synthase: FRD01_17480.
  Sphinganine 1-phosphate <=> Ethanolamine phosphate. Sphinganine 1-phosphate <=> Ethanolamine phosphate + Hexadecanal (R02464, EC 4.1.2.27). Catalysed by sphinganine-1-phosphate aldolase: FRD01_05180.
  Sphinganine <=> Dihydroceramide. Dihydroceramide + H2O <=> Fatty acid + Sphinganine (R06518, EC 3.5.1.23). Catalysed by neutral ceramidase: FRD01_05845.
  Phytosphingosine <=> Phytoceramide. Phytoceramide + H2O <=> Fatty acid + Phytosphingosine (R06528, EC 3.5.1.23). Catalysed by neutral ceramidase: FRD01_05845.
  S-(Hydroxymethyl)glutathione <=> S-Formylglutathione. S-(Hydroxymethyl)glutathione + NAD+ <=> S-Formylglutathione + NADH + H+ (R06983, EC 1.1.1.284). Catalysed by S-(hydroxymethyl)glutathione dehydrogenase / alcohol dehydrogenase: FRD01_15905.
  S-Formylglutathione <=> Formate. S-Formylglutathione + H2O <=> Formate + Glutathione (R00527, EC 3.1.2.12). Catalysed by S-formylglutathione hydrolase: fghA (FRD01_10080).
  Methylamine <=> N-Methyl-L-glutamate. Methylamine + L-Glutamate <=> Ammonia + N-Methyl-L-glutamate (R01586, EC 2.1.1.21). Catalysed by methylamine---glutamate N-methyltransferase subunit C: FRD01_18460.
  Molybdoenzyme molybdenum cofactor <=> Guanylyl molybdenum cofactor. Molybdoenzyme molybdenum cofactor + GTP <=> Guanylyl molybdenum cofactor + Diphosphate (R11581, EC 2.7.7.77). Catalysed by molybdenum cofactor guanylyltransferase: FRD01_08705.
  Molybdoenzyme molybdenum cofactor <=> Cytidylyl molybdenum cofactor. Molybdoenzyme molybdenum cofactor + CTP <=> Cytidylyl molybdenum cofactor + Diphosphate (R11582, EC 2.7.7.76). Catalysed by molybdenum cofactor cytidylyltransferase: FRD01_18895.
  Propanoate <=> Propanoyl-CoA. ATP + Propanoate + CoA <=> AMP + Diphosphate + Propanoyl-CoA (R00925, EC 6.2.1.1). Catalysed by acetyl-CoA synthetase: acs.
  Propanoate <=> Propanoyl phosphate. ATP + Propanoate <=> ADP + Propanoyl phosphate (R01353, EC 2.7.2.1). Catalysed by acetate kinase: FRD01_13610.
  D-Tagatose 6-phosphate <=> D-Tagatose 1,6-bisphosphate. D-Tagatose 6-phosphate + ATP <=> D-Tagatose 1,6-bisphosphate + ADP (R03236, EC 2.7.1.11). Catalysed by ATP-dependent phosphofructokinase / diphosphate-dependent phosphofructokinase: FRD01_07180, FRD01_19480.
  myo-Inositol 4-phosphate <=> myo-Inositol. myo-Inositol 4-phosphate + H2O <=> myo-Inositol + Orthophosphate (R01186, EC 3.1.3.25). Catalysed by myo-inositol-1(or 4)-monophosphatase: FRD01_03530, FRD01_17865.
  Agmatine <=> N-Carbamoylputrescine. Agmatine + H2O <=> N-Carbamoylputrescine + Ammonia (R01416, EC 3.5.3.12). Catalysed by agmatine deiminase: FRD01_12215.
  3,4-Dihydroxymandelaldehyde <=> 3,4-Dihydroxyphenylethyleneglycol. 3,4-Dihydroxyphenylethyleneglycol + NAD+ <=> 3,4-Dihydroxymandelaldehyde + NADH + H+ (R04880, EC 1.1.1.1). Catalysed by S-(hydroxymethyl)glutathione dehydrogenase / alcohol dehydrogenase: FRD01_15905.
  N-Methylhydantoin <=> N-Carbamoylsarcosine. ATP + N-Methylhydantoin + 2 H2O <=> ADP + Orthophosphate + N-Carbamoylsarcosine (R03187, EC 3.5.2.14). Catalysed by N-methylhydantoinase A: FRD01_04395; N-methylhydantoinase B: FRD01_04390.
  L-Glutamate 5-semialdehyde <=> L-Glutamate. L-Glutamate 5-semialdehyde + NAD+ + H2O <=> L-Glutamate + NADH + H+ (R00245, EC 1.2.1.88). Catalysed by RHH-type transcriptional regulator, proline utilization regulon repressor / proline dehydrogenase / delta 1-pyrroline-5-carboxylate dehydrogenase: pruA.
  3'-Phosphoadenylyl sulfate <=> Adenylyl sulfate. 3'-Phosphoadenylyl sulfate + H2O <=> Adenylyl sulfate + Orthophosphate (R00508, EC 3.1.3.7). Catalysed by bifunctional oligoribonuclease and PAP phosphatase NrnA: FRD01_00875.
  sn-Glycerol 3-phosphate <=> Glycerone phosphate. sn-Glycerol 3-phosphate + NAD+ <=> Glycerone phosphate + NADH + H+ (R00842, EC 1.1.1.94). Catalysed by glycerol-3-phosphate dehydrogenase (NAD(P)+): FRD01_10865, FRD01_13705.
  sn-Glycerol 3-phosphate <=> Glycerone phosphate. sn-Glycerol 3-phosphate + NADP+ <=> Glycerone phosphate + NADPH + H+ (R00844, EC 1.1.1.94). Catalysed by glycerol-3-phosphate dehydrogenase (NAD(P)+): FRD01_10865, FRD01_13705.
  sn-Glycerol 3-phosphate <=> Glycerol. ATP + Glycerol <=> ADP + sn-Glycerol 3-phosphate (R00847, EC 2.7.1.30). Catalysed by glycerol kinase: glpK (FRD01_12595).
  sn-Glycerol 3-phosphate <=> Glycerone phosphate. sn-Glycerol 3-phosphate + FAD <=> Glycerone phosphate + FADH2 (R00848, EC 1.1.5.3). Catalysed by glycerol-3-phosphate dehydrogenase: FRD01_21475.
  Acylglycerone phosphate <=> O-Alkylglycerone phosphate. Acylglycerone phosphate + Long-chain alcohol <=> O-Alkylglycerone phosphate + Long-chain acid anion (R04311, EC 2.5.1.26). Catalysed by alkyldihydroxyacetonephosphate synthase: FRD01_11230, FRD01_11235, FRD01_17650.
  1,2-Diacyl-sn-glycerol <=> 3-D-Glucosyl-1,2-diacylglycerol. UDP-glucose + 1,2-Diacyl-sn-glycerol <=> UDP + 3-D-Glucosyl-1,2-diacylglycerol (R02689, EC 2.4.1.315). Catalysed by processive 1,2-diacylglycerol beta-glucosyltransferase: FRD01_21800.
  3-D-Glucosyl-1,2-diacylglycerol <=> Diglucosyldiacylglycerol. 3-D-Glucosyl-1,2-diacylglycerol + UDP-glucose <=> Diglucosyldiacylglycerol + UDP (R04377, EC 2.4.1.315). Catalysed by processive 1,2-diacylglycerol beta-glucosyltransferase: FRD01_21800.
  3-(Methylthio)propanoate <=> 1,2-Dihydroxy-5-(methylthio)pent-1-en-3-one. 1,2-Dihydroxy-5-(methylthio)pent-1-en-3-one + Oxygen <=> 3-(Methylthio)propanoate + Formate + CO (R07363, EC 1.13.11.53). Catalysed by 1,2-dihydroxy-3-keto-5-methylthiopentene dioxygenase: FRD01_20715.
  Pectate <=> 4-(4-Deoxy-alpha-D-gluc-4-enuronosyl)-D-galacturonate. Pectate <=> 4-(4-Deoxy-alpha-D-gluc-4-enuronosyl)-D-galacturonate + Pectate (R02361, EC 4.2.2.2). Catalysed by pectate lyase: FRD01_22785.
  Phosphatidylethanolamine <=> Phosphatidate. Phosphatidylethanolamine + H2O <=> Ethanolamine + Phosphatidate (R02051, EC 3.1.4.4). Catalysed by phospholipase D1/2: FRD01_04925.
  Ethanolamine <=> Acetaldehyde. Ethanolamine <=> Acetaldehyde + Ammonia (R00749, EC 4.3.1.7). Catalysed by ethanolamine ammonia-lyase large subunit: FRD01_23375; ethanolamine ammonia-lyase small subunit: FRD01_23380.
  CDP-diacylglycerol <=> Phosphatidylglycerophosphate. CDP-diacylglycerol + sn-Glycerol 3-phosphate <=> CMP + Phosphatidylglycerophosphate (R01801, EC 2.7.8.5). Catalysed by CDP-diacylglycerol---glycerol-3-phosphate 3-phosphatidyltransferase: pgsA (FRD01_01290).
  Phosphatidylglycerophosphate <=> Phosphatidylglycerol. Phosphatidylglycerophosphate + H2O <=> Phosphatidylglycerol + Orthophosphate (R02029, EC 3.1.3.27). Catalysed by phosphatidylglycerophosphatase A: FRD01_18875.
  Cardiolipin <=> Phosphatidylglycerol. 2 Phosphatidylglycerol <=> Cardiolipin + Glycerol (R07390, EC 2.7.8.-). Catalysed by cardiolipin synthase A/B: FRD01_06180.
  D-Glucose 6-phosphate <=> D-Glucose. ATP + D-Glucose <=> ADP + D-Glucose 6-phosphate (R00299, EC 2.7.1.2). Catalysed by glucokinase: FRD01_11655.
  D-Glucose 6-phosphate <=> D-Fructose 6-phosphate (R00771, EC 5.3.1.9). Catalysed by glucose-6-phosphate isomerase: FRD01_17940.
  D-Glucose 6-phosphate <=> 1D-myo-Inositol 3-phosphate (R07324, EC 5.5.1.4). Catalysed by myo-inositol-1-phosphate synthase: FRD01_18855.
  Glutathione <=> Cys-Gly. Glutathione + H2O <=> Cys-Gly + L-Glutamate (R00494, EC 3.4.19.13). Catalysed by gamma-glutamyltranspeptidase / glutathione hydrolase: ggt (FRD01_23565).
  Cys-Gly <=> Glycine + L-Cysteine. Cys-Gly + H2O <=> L-Cysteine + Glycine (R00899, EC 3.4.11.1, 3.4.11.2). Catalysed by leucyl aminopeptidase: FRD01_17905; aminopeptidase N: FRD01_11340.
  Glutathione <=> (5-L-Glutamyl)-L-amino acid. Glutathione + L-Amino acid <=> Cys-Gly + (5-L-Glutamyl)-L-amino acid (R01262, EC 2.3.2.2). Catalysed by gamma-glutamyltranspeptidase / glutathione hydrolase: ggt.
  Glutathione <=> R-S-Glutathione. RX + Glutathione <=> Halide + R-S-Glutathione (R03522, EC 2.5.1.18). Catalysed by glutathione S-transferase: FRD01_14835, FRD01_17590.
  R-S-Glutathione <=> R-S-Cysteinylglycine. R-S-Glutathione + H2O <=> R-S-Cysteinylglycine + L-Glutamate (R03916, EC 2.3.2.2). Catalysed by gamma-glutamyltranspeptidase / glutathione hydrolase: ggt.
  R-S-Cysteinylglycine <=> S-Substituted L-cysteine. R-S-Cysteinylglycine + H2O <=> S-Substituted L-cysteine + Glycine (R04951, EC 3.4.11.1, 3.4.11.2). Catalysed by leucyl aminopeptidase: FRD01_17905; aminopeptidase N: FRD01_11340.
  Glutathione <=> 5-Oxoproline + Cys-Gly. Glutathione <=> Cys-Gly + 5-Oxoproline (R11861, EC 4.3.2.7). Catalysed by glutathione-specific gamma-glutamylcyclotransferase: FRD01_10305.
  Glutathione disulfide <=> Glutathione. Hydrogen peroxide + 2 Glutathione <=> Glutathione disulfide + 2 H2O (R00274, EC 1.11.1.9). Catalysed by glutathione peroxidase: FRD01_05855.
  L-Fuculose 1-phosphate <=> Glycerone phosphate. L-Fuculose 1-phosphate <=> Glycerone phosphate + (S)-Lactaldehyde (R02262, EC 4.1.2.17). Catalysed by L-fuculose-phosphate aldolase: FRD01_01660.
  Nitroalkane <=> Nitrite. Ethylnitronate + Oxygen + Reduced FMN <=> Acetaldehyde + Nitrite + FMN + H2O (R00025, EC 1.13.12.16). Catalysed by nitronate monooxygenase: FRD01_22025.
  L-Asparagine <=> L-Aspartate. L-Asparagine + H2O <=> L-Aspartate + Ammonia (R00485, EC 3.5.1.1). Catalysed by L-asparaginase: FRD01_06340.
  L-Asparagine <=> L-Aspartate. ATP + L-Aspartate + L-Glutamine + H2O <=> AMP + Diphosphate + L-Asparagine + L-Glutamate (R00578, EC 6.3.5.4). Catalysed by asparagine synthase (glutamine-hydrolysing): asnB (FRD01_11880), FRD01_16275.
  ITP <=> IMP. ITP + H2O <=> IMP + Diphosphate (R00720, EC 3.6.1.66). Catalysed by XTP/dITP diphosphohydrolase: FRD01_16155.
  ITP <=> IDP. ATP + IDP <=> ADP + ITP (R00722, EC 2.7.4.6). Catalysed by nucleoside-diphosphate kinase: FRD01_01630.
  Ethanol <=> Acetaldehyde. Ethanol + NADP+ <=> Acetaldehyde + NADPH + H+ (R00746, EC 1.1.1.2). Catalysed by alcohol dehydrogenase (NADP+): FRD01_19715; alcohol dehydrogenase (NADP+): FRD01_12255.
  Ethanol <=> Acetaldehyde. Ethanol + NAD+ <=> Acetaldehyde + NADH + H+ (R00754, EC 1.1.1.1). Catalysed by S-(hydroxymethyl)glutathione dehydrogenase / alcohol dehydrogenase: FRD01_15905.
  Dolichyl phosphate D-mannose <=> GDP-mannose + Dolichyl phosphate. GDP-mannose + Dolichyl phosphate <=> GDP + Dolichyl phosphate D-mannose (R01009, EC 2.4.1.83). Catalysed by dolichol-phosphate mannosyltransferase: FRD01_10480.
  Butanal <=> Butanoyl-CoA. Butanal + CoA + NAD+ <=> Butanoyl-CoA + NADH + H+ (R01172, EC 1.2.1.10). Catalysed by acetaldehyde dehydrogenase: FRD01_16495.
  Cob(I)alamin <=> Cobamide coenzyme. ATP + Cob(I)alamin <=> Triphosphate + Cobamide coenzyme (R01492, EC 2.5.1.17). Catalysed by cob(I)alamin adenosyltransferase: FRD01_19740.
  Deoxycytidine <=> dCMP. dCMP + H2O <=> Deoxycytidine + Orthophosphate (R01664, EC 3.1.3.5). Catalysed by 5'-nucleotidase: FRD01_20005; 5'/3'-nucleotidase: surE.
  Deoxycytidine <=> dCMP. ATP + Deoxycytidine <=> ADP + dCMP (R01666, EC 2.7.1.74). Catalysed by deoxyadenosine/deoxycytidine kinase: FRD01_02415.
  Pyridoxal <=> Pyridoxamine. Pyridoxamine + H2O + Oxygen <=> Pyridoxal + Ammonia + Hydrogen peroxide (R01710, EC 1.4.3.5). Catalysed by pyridoxamine 5'-phosphate oxidase: pdxH.
  Pyridoxal <=> Pyridoxine. Pyridoxine + Oxygen <=> Pyridoxal + Hydrogen peroxide (R01711, EC 1.4.3.5). Catalysed by pyridoxamine 5'-phosphate oxidase: pdxH.
  (R)-S-Lactoylglutathione <=> (R)-Lactate. (R)-S-Lactoylglutathione + H2O <=> Glutathione + (R)-Lactate (R01736, EC 3.1.2.6). Catalysed by hydroxyacylglutathione hydrolase: FRD01_04055, FRD01_11970.
  Nicotinamide-beta-riboside <=> Nicotinamide. Nicotinamide-beta-riboside + Orthophosphate <=> Nicotinamide + alpha-D-Ribose 1-phosphate (R02294, EC 2.4.2.1). Catalysed by purine-nucleoside phosphorylase: FRD01_18405.
  Nicotinamide-beta-riboside <=> Nicotinamide D-ribonucleotide. Nicotinamide D-ribonucleotide + H2O <=> Nicotinamide-beta-riboside + Orthophosphate (R02323, EC 3.1.3.5). Catalysed by 5'-nucleotidase: FRD01_20005; 5'/3'-nucleotidase: surE.
  Nicotinamide D-ribonucleotide <=> NAD+. ATP + Nicotinamide D-ribonucleotide <=> Diphosphate + NAD+ (R00137, EC 2.7.7.18). Catalysed by nicotinate-nucleotide adenylyltransferase: nadD.
  Deoxycytidine <=> Deoxyuridine. Deoxycytidine + H2O <=> Deoxyuridine + Ammonia (R02485, EC 3.5.4.5). Catalysed by cytidine deaminase: FRD01_18410.
  Deoxyuridine <=> dUMP. ATP + Deoxyuridine <=> ADP + dUMP (R02099, EC 2.7.1.21). Catalysed by thymidine kinase: FRD01_01720.
  Deoxyuridine <=> dUMP. dUMP + H2O <=> Deoxyuridine + Orthophosphate (R02102, EC 3.1.3.5). Catalysed by 5'-nucleotidase: FRD01_20005; 5'/3'-nucleotidase: surE.
  Deoxyuridine <=> Uracil. Deoxyuridine + Orthophosphate <=> Uracil + 2-Deoxy-D-ribose 1-phosphate (R02484, EC 2.4.2.2, 2.4.2.1). Catalysed by pyrimidine-nucleoside phosphorylase: FRD01_13560; purine-nucleoside phosphorylase: FRD01_18405.
  (R)-S-Lactoylglutathione <=> Methylglyoxal. (R)-S-Lactoylglutathione <=> Glutathione + Methylglyoxal (R02530, EC 4.4.1.5). Catalysed by lactoylglutathione lyase: FRD01_06490.
  beta-D-Fructose 6-phosphate <=> alpha-D-Glucose 6-phosphate. alpha-D-Glucose 6-phosphate <=> beta-D-Fructose 6-phosphate (R02740, EC 5.3.1.9). Catalysed by glucose-6-phosphate isomerase: FRD01_17940.
  2-Deoxy-D-ribose 5-phosphate <=> D-Glyceraldehyde 3-phosphate. 2-Deoxy-D-ribose 5-phosphate <=> D-Glyceraldehyde 3-phosphate + Acetaldehyde (R01066, EC 4.1.2.4). Catalysed by deoxyribose-phosphate aldolase: deoC (FRD01_12560).
  3-Oxoacyl-[acyl-carrier protein] <=> (3R)-3-Hydroxyacyl-[acyl-carrier protein]. (3R)-3-Hydroxyacyl-[acyl-carrier protein] + NADP+ <=> 3-Oxoacyl-[acyl-carrier protein] + NADPH + H+ (R02767, EC 1.1.1.100). Catalysed by 3-oxoacyl-[acyl-carrier protein] reductase: FRD01_08980, fabG.
  UDP-N-acetylmuramoyl-L-alanine <=> UDP-N-acetylmuramoyl-L-alanyl-D-glutamate. ATP + UDP-N-acetylmuramoyl-L-alanine + D-Glutamate <=> ADP + Orthophosphate + UDP-N-acetylmuramoyl-L-alanyl-D-glutamate (R02783, EC 6.3.2.9). Catalysed by UDP-N-acetylmuramoylalanine--D-glutamate ligase: FRD01_02630.
  UDP-N-acetylmuramoyl-L-alanyl-gamma-D-glutamyl-L-lysine <=> UDPMurNAc(oyl-L-Ala-D-gamma-Glu-L-Lys-D-Ala-D-Ala). ATP + UDP-N-acetylmuramoyl-L-alanyl-gamma-D-glutamyl-L-lysine + D-Alanyl-D-alanine <=> ADP + Orthophosphate + UDPMurNAc(oyl-L-Ala-D-gamma-Glu-L-Lys-D-Ala-D-Ala) (R04573, EC 6.3.2.10). Catalysed by Alr-MurF fusion protein: alr; UDP-N-acetylmuramoyl-tripeptide--D-alanyl-D-alanine ligase: FRD01_03210.
  UDPMurNAc(oyl-L-Ala-D-gamma-Glu-L-Lys-D-Ala-D-Ala) <=> MurAc(oyl-L-Ala-D-gamma-Glu-L-Lys-D-Ala-D-Ala)-diphospho-undecaprenol. UDPMurNAc(oyl-L-Ala-D-gamma-Glu-L-Lys-D-Ala-D-Ala) + di-trans,poly-cis-Undecaprenyl phosphate <=> UMP + MurAc(oyl-L-Ala-D-gamma-Glu-L-Lys-D-Ala-D-Ala)-diphospho-undecaprenol (R05629, EC 2.7.8.13). Catalysed by phospho-N-acetylmuramoyl-pentapeptide-transferase: FRD01_03205.
  MurAc(oyl-L-Ala-D-gamma-Glu-L-Lys-D-Ala-D-Ala)-diphospho-undecaprenol <=> Undecaprenyl-diphospho-N-acetylmuramoyl-(N-acetylglucosamine)-L-alanyl-gamma-D-glutamyl-L-lysyl-D-alanyl-D-alanine. MurAc(oyl-L-Ala-D-gamma-Glu-L-Lys-D-Ala-D-Ala)-diphospho-undecaprenol + UDP-N-acetyl-alpha-D-glucosamine <=> Undecaprenyl-diphospho-N-acetylmuramoyl-(N-acetylglucosamine)-L-alanyl-gamma-D-glutamyl-L-lysyl-D-alanyl-D-alanine + UDP (R05662, EC 2.4.1.227). Catalysed by UDP-N-acetylglucosamine--N-acetylmuramyl-(pentapeptide) pyrophosphoryl-undecaprenol N-acetylglucosamine transferase: murG.
  XTP <=> Xanthosine 5'-phosphate. XTP + H2O <=> Xanthosine 5'-phosphate + Diphosphate (R02720, EC 3.6.1.66). Catalysed by XTP/dITP diphosphohydrolase: FRD01_16155.
  Pantetheine <=> Pantetheine 4'-phosphate. ATP + Pantetheine <=> ADP + Pantetheine 4'-phosphate (R02971, EC 2.7.1.33). Catalysed by type III pantothenate kinase: FRD01_07275.
  UDP-N-acetylmuramoyl-L-alanine <=> UDP-N-acetylmuramate. ATP + UDP-N-acetylmuramate + L-Alanine <=> ADP + Orthophosphate + UDP-N-acetylmuramoyl-L-alanine (R03193, EC 6.3.2.8). Catalysed by UDP-N-acetylmuramate--alanine ligase: murC (FRD01_02635).
  3'-AMP <=> Adenosine. 3'-AMP + H2O <=> Adenosine + Orthophosphate (R01562, EC 3.1.3.6). Catalysed by 5'/3'-nucleotidase: surE.
  3'-UMP <=> Uridine. 3'-UMP + H2O <=> Uridine + Orthophosphate (R01877, EC 3.1.3.6). Catalysed by 5'/3'-nucleotidase: surE.
  Carbamate <=> Carbamoyl phosphate. ATP + Carbamate <=> ADP + Carbamoyl phosphate (R01395, EC 6.3.5.5). Catalysed by carbamoyl-phosphate synthase large subunit: carB; carbamoyl-phosphate synthase small subunit: carA.
  D-Allose 6-phosphate <=> D-Allulose 6-phosphate (R09030, EC 5.3.1.6). Catalysed by ribose 5-phosphate isomerase B: rpiB.
  L-Selenocysteine <=> L-Alanine + Hydrogen selenide. L-Selenocysteine + Reduced acceptor <=> Hydrogen selenide + L-Alanine + Acceptor (R03599, EC 4.4.1.16). Catalysed by cysteine desulfurase / selenocysteine lyase: FRD01_02705.
  Hydrogen selenide <=> Selenophosphoric acid. ATP + Hydrogen selenide + H2O <=> AMP + Selenophosphoric acid + Orthophosphate (R03595, EC 2.7.9.3). Catalysed by selenide, water dikinase: selD (FRD01_05505).
  Glutaminyl-tRNA <=> L-Glutamine. ATP + L-Glutamine + tRNA(Gln) <=> AMP + Diphosphate + Glutaminyl-tRNA (R03652, EC 6.1.1.18). Catalysed by glutaminyl-tRNA synthetase: FRD01_04975.
  Phylloquinone <=> Phylloquinol. Phylloquinone + NADH + H+ <=> Phylloquinol + NAD+ (R03816, EC 1.6.5.2). Catalysed by NAD(P)H dehydrogenase (quinone): FRD01_05680.
  Glutaminyl-tRNA <=> L-Glutamyl-tRNA(Gln). Glutaminyl-tRNA + L-Glutamate + Orthophosphate + ADP <=> L-Glutamyl-tRNA(Gln) + L-Glutamine + ATP + H2O (R03905, EC 6.3.5.7). Catalysed by aspartyl-tRNA(Asn)/glutamyl-tRNA(Gln) amidotransferase subunit A: gatA (FRD01_18480); aspartyl-tRNA(Asn)/glutamyl-tRNA(Gln) amidotransferase subunit B: gatB (FRD01_18475); aspartyl-tRNA(Asn)/glutamyl-tRNA(Gln) amidotransferase subunit C: gatC (FRD01_18485).
  3'-CMP <=> Cytidine. 3'-CMP + H2O <=> Cytidine + Orthophosphate (R02370, EC 3.1.3.6). Catalysed by 5'/3'-nucleotidase: surE.
  3-Hydroxyisovaleryl-CoA <=> 3-Methylcrotonyl-CoA. 3-Hydroxyisovaleryl-CoA <=> 3-Methylcrotonyl-CoA + H2O (R04137, EC 4.2.1.17). Catalysed by 3-hydroxyacyl-CoA dehydrogenase / enoyl-CoA hydratase / 3-hydroxybutyryl-CoA epimerase: fadJ.
  (2S,3S)-3-Hydroxy-2-methylbutanoyl-CoA <=> 2-Methylacetoacetyl-CoA. (2S,3S)-3-Hydroxy-2-methylbutanoyl-CoA + NAD+ <=> 2-Methylacetoacetyl-CoA + NADH + H+ (R04203, EC 1.1.1.35). Catalysed by 3-hydroxyacyl-CoA dehydrogenase / enoyl-CoA hydratase / 3-hydroxybutyryl-CoA epimerase: fadJ.
  (2S,3S)-3-Hydroxy-2-methylbutanoyl-CoA <=> 2-Methylbut-2-enoyl-CoA. (2S,3S)-3-Hydroxy-2-methylbutanoyl-CoA <=> 2-Methylbut-2-enoyl-CoA + H2O (R04204, EC 4.2.1.17). Catalysed by 3-hydroxyacyl-CoA dehydrogenase / enoyl-CoA hydratase / 3-hydroxybutyryl-CoA epimerase: fadJ.
  2-Methylbut-2-enoyl-CoA <=> (S)-2-Methylbutanoyl-CoA. (S)-2-Methylbutanoyl-CoA + Acceptor <=> 2-Methylbut-2-enoyl-CoA + Reduced acceptor (R03172, EC 1.3.8.7). Catalysed by acyl-CoA dehydrogenase: FRD01_12240, FRD01_21605.
  O-1-Alk-1-enyl-2-acyl-sn-glycero-3-phosphoethanolamine <=> 1-Alkenyl-2-acylglycerol. O-1-Alk-1-enyl-2-acyl-sn-glycero-3-phosphoethanolamine + H2O <=> 1-Alkenyl-2-acylglycerol + Ethanolamine phosphate (R07381, EC 3.1.4.3). Catalysed by phospholipase C: FRD01_12325.
  O-1-Alk-1-enyl-2-acyl-sn-glycero-3-phosphoethanolamine <=> 2-Acyl-1-(1-alkenyl)-sn-glycero-3-phosphate. O-1-Alk-1-enyl-2-acyl-sn-glycero-3-phosphoethanolamine + H2O <=> 2-Acyl-1-(1-alkenyl)-sn-glycero-3-phosphate + Ethanolamine (R07385, EC 3.1.4.4). Catalysed by phospholipase D1/2: FRD01_04925.
  Se-Methyl-L-selenocysteine <=> Methaneselenol. Se-Methyl-L-selenocysteine + H2O <=> Pyruvate + Ammonia + Methaneselenol (R09366, EC 4.4.1.1). Catalysed by cystathionine gamma-lyase: FRD01_21680.
  L-Selenocystathionine <=> Selenohomocysteine. L-Selenocystathionine + H2O <=> Selenohomocysteine + Ammonia + Pyruvate (R04941, EC 4.4.1.13). Catalysed by cysteine-S-conjugate beta-lyase: FRD01_14845.
  Selenohomocysteine <=> L-Selenomethionine. Selenohomocysteine + 5-Methyltetrahydropteroyltri-L-glutamate <=> L-Selenomethionine + Tetrahydropteroyltri-L-glutamate (R09365, EC 2.1.1.13). Catalysed by 5-methyltetrahydrofolate--homocysteine methyltransferase: metH; methionine synthase / methylenetetrahydrofolate reductase (NADH): FRD01_07740.
  L-Selenomethionine <=> Methaneselenol. L-Selenomethionine + H2O <=> Methaneselenol + Ammonia + 2-Oxobutanoate (R04770, EC 4.4.1.1, 4.4.1.11). Catalysed by cystathionine gamma-lyase: FRD01_21680; methionine-gamma-lyase: FRD01_06405.
  L-Selenomethionine <=> Selenomethionyl-tRNA(Met). ATP + L-Selenomethionine + tRNA(Met) <=> AMP + Diphosphate + Selenomethionyl-tRNA(Met) (R04773, EC 6.1.1.10). Catalysed by methionyl-tRNA synthetase: metG (FRD01_04140).
  Guanosine 3'-phosphate <=> Guanosine. Guanosine 3'-phosphate + H2O <=> Guanosine + Orthophosphate (R02148, EC 3.1.3.6). Catalysed by 5'/3'-nucleotidase: surE.
  trans-3-Chloroallyl aldehyde <=> trans-3-Chloro-2-propene-1-ol. trans-3-Chloro-2-propene-1-ol + NAD+ <=> trans-3-Chloroallyl aldehyde + NADH + H+ (R05233, EC 1.1.1.1). Catalysed by S-(hydroxymethyl)glutathione dehydrogenase / alcohol dehydrogenase: FRD01_15905.
  cis-3-Chloroallyl aldehyde <=> cis-3-Chloro-2-propene-1-ol. cis-3-Chloro-2-propene-1-ol + NAD+ <=> cis-3-Chloroallyl aldehyde + NADH + H+ (R05234, EC 1.1.1.1). Catalysed by S-(hydroxymethyl)glutathione dehydrogenase / alcohol dehydrogenase: FRD01_15905.
  L-Allothreonine <=> Glycine. L-Allothreonine <=> Glycine + Acetaldehyde (R06171, EC 4.1.2.48). Catalysed by threonine aldolase: ltaE.
  (S)-2-Aminobutanoate <=> 2-Oxobutanoate. (S)-2-Aminobutanoate + 2-Oxoglutarate <=> 2-Oxobutanoate + L-Glutamate (R10991, EC 2.6.1.42). Catalysed by branched-chain amino acid aminotransferase: FRD01_01860, FRD01_08185.
  (S)-2-Aminobutanoate <=> gamma-L-Glutamyl-L-2-aminobutyrate. ATP + L-Glutamate + (S)-2-Aminobutanoate <=> ADP + Orthophosphate + gamma-L-Glutamyl-L-2-aminobutyrate (R10993, EC 6.3.2.2). Catalysed by glutamate---cysteine ligase: FRD01_20635.
  gamma-L-Glutamyl-L-2-aminobutyrate <=> Ophthalmate. ATP + gamma-L-Glutamyl-L-2-aminobutyrate + Glycine <=> ADP + Orthophosphate + Ophthalmate (R10994, EC 6.3.2.3). Catalysed by glutathione synthase: gshB.
  Acyl-[acyl-carrier protein] <=> Acyl phosphate. Acyl-[acyl-carrier protein] + Orthophosphate <=> Acyl phosphate + Acyl-carrier protein (R12240, EC 2.3.1.274). Catalysed by phosphate acyltransferase: plsX (FRD01_18045).
  Acyl-[acyl-carrier protein] + Malonyl-[acyl-carrier protein] <=> 3-Oxoacyl-[acyl-carrier protein] + CO2 + Acyl-carrier protein (R02768, EC 2.3.1.179, 2.3.1.41). Catalysed by 3-oxoacyl-[acyl-carrier-protein] synthase I: FRD01_14265; 3-oxoacyl-[acyl-carrier-protein] synthase II: FRD01_14285.

## Other genes on the map
  FRD01_11125: c-type cytochrome [K00406]
  atpB (FRD01_19300): F0F1 ATP synthase subunit A [K02108]
  FRD01_08835: ATP synthase F0 subunit B [K02109]
  FRD01_19295: ATP synthase F0 subunit C [K02110]
  FRD01_08825: F0F1 ATP synthase subunit alpha [K02111; EC 7.1.2.2, 7.2.2.1]
  atpH (FRD01_08830): ATP synthase F1 subunit delta [K02113]
  atpC (FRD01_08805): ATP synthase F1 subunit epsilon [K02114]
  atpG (FRD01_08820): ATP synthase F1 subunit gamma [K02115]
  FRD01_04890: cytochrome c oxidase assembly protein [K02258]
  ctaD (FRD01_04870): cytochrome c oxidase subunit I [K02274; EC 7.1.1.9]
  FRD01_23290: cytochrome C oxidase subunit I [K02274; EC 7.1.1.9]
  FRD01_04865: c-type cytochrome [K02275; EC 7.1.1.9]
  FRD01_23295: cytochrome C oxidase subunit II [K02275; EC 7.1.1.9]
  FRD01_04875: cytochrome oxidase subunit III [K02276; EC 7.1.1.9]
  FRD01_03220: PASTA domain-containing protein [K03587; EC 3.4.16.4]
  FRD01_04990: hypothetical protein [K03587; EC 3.4.16.4]
  FRD01_08550: hypothetical protein [K03885; EC 1.6.5.9]
  FRD01_09130: NAD(P)/FAD-dependent oxidoreductase [K03885; EC 1.6.5.9]
  FRD01_03940: PBP1A family penicillin-binding protein [K05366; EC 2.4.99.28, 3.4.16.4]
  FRD01_10085: hypothetical protein [K05366; EC 2.4.99.28, 3.4.16.4]
  mrdA (FRD01_19850): penicillin-binding protein 2 [K05515; EC 3.4.16.4]
  dacB (FRD01_11930): D-alanyl-D-alanine carboxypeptidase/D-alanyl-D-alanine-endopeptidase [K07259; EC 3.4.16.4, 3.4.21.-]
  ccoN (FRD01_11130): cytochrome-c oxidase, cbb3-type subunit I [K15862; EC 7.1.1.9]
  FRD01_13730: hypothetical protein [K15922; EC 3.2.1.199]
  FRD01_17880: hypothetical protein [K21170]

## Modules complete in this genome
  Cysteine biosynthesis, serine => cysteine (M00021)
  Tetrahydrofolate biosynthesis, GTP => THF (M00126)
  C10-C20 isoprenoid biosynthesis, bacteria (M00364)
  C10-C20 isoprenoid biosynthesis, archaea (M00365)
  Ornithine biosynthesis, glutamate => ornithine (M00028)
  Methionine degradation (M00035)
  Pyrimidine degradation, uracil => beta-alanine, thymine => 3-aminoisobutanoate (M00046)
  De novo purine biosynthesis, PRPP + glutamine => IMP (M00048)
  Adenine ribonucleotide biosynthesis, IMP => ADP,ATP (M00049)
  Guanine ribonucleotide biosynthesis, IMP => GDP,GTP (M00050)
  Pyrimidine ribonucleotide biosynthesis, UMP => UDP/UTP,CDP/CTP (M00052)
  beta-Oxidation, acyl-CoA synthesis (M00086)
  Polyamine biosynthesis, arginine => agmatine => putrescine => spermidine (M00133)
  Cysteine biosynthesis, homocysteine + serine => cysteine (M00338)
  NADH:quinone oxidoreductase, prokaryotes (M00144)
  Citrate cycle, first carbon oxidation, oxaloacetate => 2-oxoglutarate (M00010)
  Citrate cycle, second carbon oxidation, 2-oxoglutarate => oxaloacetate (M00011)
  Glyoxylate cycle (M00012)
  Glycolysis, core module involving three-carbon compounds (M00002)
  PRPP biosynthesis, ribose-5P => PRPP (M00005)
  Glycolysis (Embden-Meyerhof pathway), glucose => pyruvate (M00001)
  NAD biosynthesis, aspartate => quinolinate => NAD (M00115)
  Glutathione biosynthesis, glutamate => glutathione (M00118)
  Pentose phosphate pathway, non-oxidative phase, fructose-6P => ribose-5P (M00007)
  Citrate cycle (TCA cycle, Krebs cycle) (M00009)
  Proline biosynthesis, glutamate => proline (M00015)
  Lysine biosynthesis, succinyl-DAP pathway, aspartate => lysine (M00016)
  Threonine biosynthesis, aspartate => homoserine => threonine (M00018)
  Coenzyme A biosynthesis, pantothenate => CoA (M00120)
  Heme biosynthesis, plants and bacteria, glutamate => heme (M00121)
  Biotin biosynthesis, pimeloyl-ACP/CoA => biotin (M00123)
  Lycopene biosynthesis, geranylgeranyl-PP => lycopene (M00097)
  Cytochrome c oxidase, prokaryotes (M00155)
  UDP-Glc biosynthesis, Glc => UDP-Glc (M00549)
  Glycine cleavage system (M00621)
  Pyruvate oxidation, pyruvate => acetyl-CoA (M00307)
  beta-Oxidation (M00087)
  Phosphatidylethanolamine (PE) biosynthesis, PA => PS => PE (M00093)
  dTDP-L-Rha biosynthesis, Glc-1P => dTDP-L-Rha (M00793)
  Arginine biosynthesis, glutamate => acetylcitrulline => arginine (M00845)
  Lipoic acid biosynthesis, plants and bacteria, octanoyl-ACP => dihydrolipoyl-E2/H (M00881)
  Molybdenum cofactor biosynthesis, GTP => molybdenum cofactor (M00880)
  Proline degradation, proline => glutamate (M00970)
  UDP-GlcNAc biosynthesis, prokaryotes, Fru-6P => UDP-GlcNAc (M00909)
  Adenine ribonucleotide degradation, AMP => Urate (M00958)
  UDP-MurNAc biosynthesis, Fru-6P => UDP-MurNAc (M00995)
  UDP-GlcA/GalA biosynthesis, UDP-Glc => UDP-GlcA => UDP-GalA (M00999)
  GDP-Man biosynthesis, Fru-6P => GDP-Man (M01000)

## Related pathways
  Glycolysis / Gluconeogenesis; Citrate cycle (TCA cycle); Pentose phosphate pathway; Pentose and glucuronate interconversions; Fructose and mannose metabolism; Galactose metabolism; Ascorbate and aldarate metabolism; Fatty acid biosynthesis; Fatty acid degradation; Ubiquinone and other terpenoid-quinone biosynthesis; Oxidative phosphorylation; Arginine biosynthesis; Purine metabolism; Pyrimidine metabolism; Alanine, aspartate and glutamate metabolism; Glycine, serine and threonine metabolism; Monobactam biosynthesis; Cysteine and methionine metabolism; Valine, leucine and isoleucine degradation; Valine, leucine and isoleucine biosynthesis; Lysine biosynthesis; Lysine degradation; Arginine and proline metabolism; Carbapenem biosynthesis; Histidine metabolism; Tyrosine metabolism; Phenylalanine metabolism; Chlorocyclohexane and chlorobenzene degradation; Benzoate degradation; Fluorobenzoate degradation; Tryptophan metabolism; Phenylalanine, tyrosine and tryptophan biosynthesis; Novobiocin biosynthesis; beta-Alanine metabolism; Taurine and hypotaurine metabolism; Selenocompound metabolism; Cyanoamino acid metabolism; D-Amino acid metabolism; Glutathione metabolism; Starch and sucrose metabolism; Amino sugar and nucleotide sugar metabolism; Streptomycin biosynthesis; Polyketide sugar unit biosynthesis; Acarbose and validamycin biosynthesis; O-Antigen nucleotide sugar biosynthesis; Exopolysaccharide biosynthesis; Peptidoglycan biosynthesis; Teichoic acid biosynthesis; Glycerolipid metabolism; Inositol phosphate metabolism; Glycerophospholipid metabolism; Ether lipid metabolism; alpha-Linolenic acid metabolism; Sphingolipid metabolism; Pyruvate metabolism; Dioxin degradation; Xylene degradation; Toluene degradation; Chloroalkane and chloroalkene degradation; Naphthalene degradation; Aminobenzoate degradation; Glyoxylate and dicarboxylate metabolism; Nitrotoluene degradation; Propanoate metabolism; Styrene degradation; Butanoate metabolism; One carbon pool by folate; Methane metabolism; Carbon fixation by Calvin cycle; Other carbon fixation pathways; Thiamine metabolism; Riboflavin metabolism; Vitamin B6 metabolism; Nicotinate and nicotinamide metabolism; Pantothenate and CoA biosynthesis; Biotin metabolism; Lipoic acid metabolism; Folate biosynthesis; Porphyrin metabolism; Terpenoid backbone biosynthesis; Carotenoid biosynthesis; Pinene, camphor and geraniol degradation; Sesquiterpenoid and triterpenoid biosynthesis; Nitrogen metabolism; Sulfur metabolism; Caprolactam degradation; Biosynthesis of unsaturated fatty acids
